One subsystem of Path2Models BMID000000142838, a genome-scale metabolic model of Neisseria meningitidis serogroup A (strain WUE 2594): 6 reactions and 6 genes.
The model assigns no subsystems; reactions are grouped by the KEGG pathway of their KEGG reaction, so a group may be only a fragment of its pathway. Arrows are two-way because the pipeline did not curate directions.

reaction | equation | compartment | EC | gene rule | PMID
UDP-N-acetylmuramoyl-L-alanine:D-glutamate ligase(ADP-forming) | H(+) + ADP + phosphate + UDP-N-acetylmuramoyl-L-alanyl-D-glutamate(4-) <=> UDP-N-acetylmuramoyl-L-alaninate(3-) + ATP + D-glutamate | intracellular | 6.3.2.9 | NMAA_1515 | -
glutamate racemase | L-glutamate <=> D-glutamate | intracellular | 5.1.1.3 | NMAA_1481 | -
UDP-N-acetylmuramate:L-alanine ligase (ADP-forming) | H(+) + UDP-N-acetylmuramoyl-L-alaninate(3-) + ADP + phosphate <=> ATP + L-alanine zwitterion + UDP-N-acetyl-alpha-D-muramate | intracellular | 6.3.2.8 | NMAA_1512 | -
L-Glutamine amidohydrolase | H2O + L-glutamine zwitterion <=> NH4(+) + L-glutamate | intracellular | 1.4.1.13, 1.4.7.1, 3.5.1.2, 3.5.1.38, 4.3.3.6, 6.3.5.4, 6.3.5.5 | NMAA_1570 | -
L-glutamate:NAD+ oxidoreductase (deaminating) | H2O + NAD(+) + L-glutamate <=> H(+) + NADH(2-) + NH4(+) + 2-oxoglutarate | intracellular | 1.4.1.2, 1.4.1.3, 1.4.1.4 | NMAA_1182 or NMAA_1421 | -
L-Glutamate:NADP+ oxidoreductase (deaminating) | H2O + NADP(+) + L-glutamate <=> H(+) + NH4(+) + 2-oxoglutarate + NADPH | intracellular | 1.4.1.13, 1.4.1.2, 1.4.1.3, 1.4.1.4 | NMAA_1421 or NMAA_1182 | -

Genes: NMAA_1182, NMAA_1421, NMAA_1512, NMAA_1515, NMAA_1481, NMAA_1570

Subsystem: D-Glutamine and D-glutamate metabolism